D-Glutamine and D-glutamate metabolism in an organism or community that the file does not name
Subsystem of bin28_SPAdes_re-assembly_contigs.fa_assembly.RAST.mdl (vicru93/Community-scale-metabolic-modelling-in-AD), a genome-scale metabolic model of an organism or community that the file does not name. It holds 3 reactions and 6 genes.
The model file names no subsystems; reactions are grouped by the subsystem or pathway that their identifiers have in BiGG, VMH, KEGG or MetaCyc, so a group may be only a fragment of its pathway.

1. UDP-N-acetylmuramate:L-alanine ligase (ADP-forming) (rxn02286_c0), EC 6.3.2.8
   ATP + L-Alanine + UDP-MurNAc => ADP + Phosphate + H+ + UDP-N-acetylmuramoyl-L-alanine  (cytosol)
   Genes: bin28_SPAdes_re-assembly_contigs.fa_assembly.RAST.CDS.2172 and bin28_SPAdes_re-assembly_contigs.fa_assembly.RAST.CDS.2172_mRNA
   Rhea 23373, 23375; KEGG R03193; MetaNetX MNXR141024, MNXR138901

2. UDP-N-acetylmuramoyl-L-alanine:D-glutamate ligase(ADP-forming) (rxn02008_c0), EC 6.3.2.9
   ATP + D-Glutamate + UDP-N-acetylmuramoyl-L-alanine => ADP + Phosphate + H+ + UDP-N-acetylmuramoyl-L-alanyl-D-glutamate  (cytosol)
   Genes: bin28_SPAdes_re-assembly_contigs.fa_assembly.RAST.CDS.470_mRNA and bin28_SPAdes_re-assembly_contigs.fa_assembly.RAST.CDS.470
   Rhea 16430, 16432; KEGG R02783; MetaNetX MNXR105038, MNXR138900

3. glutamate racemase (rxn00193_c0), EC 5.1.1.3
   L-Glutamate <=> D-Glutamate  (cytosol)
   Genes: bin28_SPAdes_re-assembly_contigs.fa_assembly.RAST.CDS.1692 and bin28_SPAdes_re-assembly_contigs.fa_assembly.RAST.CDS.1692_mRNA
   Rhea 12816; KEGG R00260; MetaNetX MNXR100288